One subsystem of AGORA2 Escherichia coli MS 200 1, a genome-scale metabolic model of Escherichia coli MS 200 1, version 2.01: 3 reactions and 1 gene.

- 3-Fluorocyclohexadiene-cis,cis-1,2-diol-1-carboxylate + NAD+ -> 3-Fluorocatechol + CO2 + NADH in the cytosol. 3-fluorocyclohexadiene-cis,cis-1,2-diol-1-carboxylate:NAD+oxidoreductase (decarboxylating), encoded by WP_000347657.1.
- 4-Fluorocyclohexadiene-cis,cis-1,2-diol-1-carboxylate + NAD+ <-> 4-Fluorocatechol + CO2 + NADH in the cytosol. 4-fluorocyclohexadiene-cis,cis-1,2-diol-1-carboxylate:NAD+oxidoreductase (decarboxylating), encoded by WP_000347657.1.
- 5-Fluorocyclohexadiene-cis,cis-1,2-diol-1-carboxylate + NAD+ <-> 4-Fluorocatechol + CO2 + NADH in the cytosol. 5-Fluorocyclohexadiene-cis,cis-1,2-diol-1-carboxylate:NAD+oxidoreductase (decarboxylating), encoded by WP_000347657.1.

Subsystem: Fluorobenzoate degradation